A KEGG organism pathway
Organism: Alicyclobacillus acidoterrestris (Prokaryotes > Bacteria > Bacilli > Alicyclobacillus)
Projected from a reference pathway through KEGG orthologs, so not all of it need apply to this organism.

[Reaction sequence 1]
Step 1: alpha-D-Glucose => alpha-D-Glucose 6-phosphate. ATP + alpha-D-Glucose <=> ADP + alpha-D-Glucose 6-phosphate (R01786, EC 2.7.1.2). Catalysed by glucokinase: K1I37_01085, K1I37_13770, K1I37_18895.
Step 2: alpha-D-Glucose 6-phosphate <=> D-Fructose 6-phosphate (R13199, EC 5.3.1.9). Catalysed by glucose-6-phosphate isomerase: K1I37_20315.
Step 3: D-Fructose 6-phosphate => D-Fructose 1,6-bisphosphate. ATP + D-Fructose 6-phosphate <=> ADP + D-Fructose 1,6-bisphosphate (R00756, EC 2.7.1.11). Catalysed by 6-phosphofructokinase 1: pfkA (K1I37_12885), pfkA (K1I37_16250).
Step 4: D-Fructose 1,6-bisphosphate <=> Glycerone phosphate + D-Glyceraldehyde 3-phosphate (R01068, EC 4.1.2.13). Catalysed by fructose-bisphosphate aldolase, class I: K1I37_16245.
Step 5: Glycerone phosphate <=> D-Glyceraldehyde 3-phosphate. D-Glyceraldehyde 3-phosphate <=> Glycerone phosphate (R01015, EC 5.3.1.1). Catalysed by triosephosphate isomerase (TIM): tpiA (K1I37_05380).
Step 6: D-Glyceraldehyde 3-phosphate <=> 3-Phospho-D-glyceroyl phosphate. D-Glyceraldehyde 3-phosphate + Orthophosphate + NAD+ <=> 3-Phospho-D-glyceroyl phosphate + NADH + H+ (R01061, EC 1.2.1.12). Catalysed by glyceraldehyde 3-phosphate dehydrogenase (phosphorylating): gap (K1I37_15670), gap (K1I37_17275).
Step 7: 3-Phospho-D-glyceroyl phosphate <=> 3-Phospho-D-glycerate. ATP + 3-Phospho-D-glycerate <=> ADP + 3-Phospho-D-glyceroyl phosphate (R01512, EC 2.7.2.3). Catalysed by phosphoglycerate kinase: K1I37_05375.
Step 8: 3-Phospho-D-glycerate <=> 2-Phospho-D-glycerate. 2-Phospho-D-glycerate <=> 3-Phospho-D-glycerate (R01518, EC 5.4.2.12). Catalysed by 2,3-bisphosphoglycerate-independent phosphoglycerate mutase: gpmI (K1I37_05385).
Step 9: 2-Phospho-D-glycerate <=> Phosphoenolpyruvate. 2-Phospho-D-glycerate <=> Phosphoenolpyruvate + H2O (R00658, EC 4.2.1.11). Catalysed by enolase 1/2/3: eno (K1I37_05390).
Step 10: Phosphoenolpyruvate => Pyruvate. ATP + Pyruvate <=> ADP + Phosphoenolpyruvate (R00200, EC 2.7.1.40). Catalysed by pyruvate kinase: pyk (K1I37_18140).

[Reaction sequence 2]
Step 1: Acetyl-CoA + Oxaloacetate <=> Citrate. Citrate + CoA <=> Acetyl-CoA + H2O + Oxaloacetate (R00351, EC 2.3.3.1). Catalysed by citrate synthase: K1I37_17020.
Step 2: Citrate => Isocitrate. Citrate <=> cis-Aconitate + H2O (R01325, EC 4.2.1.3). Catalysed by aconitate hydratase: acnA (K1I37_07160). Then: Isocitrate <=> cis-Aconitate + H2O (R01900, EC 4.2.1.3). Catalysed by aconitate hydratase: acnA. Alternatively: Citrate <=> Isocitrate (R01324, EC 4.2.1.3). Catalysed by aconitate hydratase: acnA.
Step 3: Isocitrate => 2-Oxoglutarate. Isocitrate + NADP+ <=> Oxalosuccinate + NADPH + H+ (R01899, EC 1.1.1.42). Catalysed by isocitrate dehydrogenase: icd (K1I37_18120). Then: Oxalosuccinate <=> 2-Oxoglutarate + CO2 (R00268, EC 1.1.1.42). Catalysed by isocitrate dehydrogenase: icd. Alternatively: Isocitrate + NADP+ <=> 2-Oxoglutarate + CO2 + NADPH + H+ (R00267, EC 1.1.1.42). Catalysed by isocitrate dehydrogenase: icd. Alternatively: Isocitrate + NAD+ <=> 2-Oxoglutarate + CO2 + NADH + H+ (R00709, EC 1.1.1.41). Catalysed by isocitrate dehydrogenase (NAD+): K1I37_04650.
Step 4: 2-Oxoglutarate + Enzyme N6-(lipoyl)lysine => [Dihydrolipoyllysine-residue succinyltransferase] S-succinyldihydrolipoyllysine. 2-Oxoglutarate + Thiamin diphosphate <=> 3-Carboxy-1-hydroxypropyl-ThPP + CO2 (R00621, EC 1.2.4.2). Catalysed by 2-oxoglutarate dehydrogenase E1 component: K1I37_16295. Then: 3-Carboxy-1-hydroxypropyl-ThPP + Enzyme N6-(lipoyl)lysine <=> [Dihydrolipoyllysine-residue succinyltransferase] S-succinyldihydrolipoyllysine + Thiamin diphosphate (R03316, EC 1.2.4.2). Catalysed by 2-oxoglutarate dehydrogenase E1 component: K1I37_16295. Alternatively: 2-Oxoglutarate + Enzyme N6-(lipoyl)lysine <=> [Dihydrolipoyllysine-residue succinyltransferase] S-succinyldihydrolipoyllysine + CO2 (R01700, EC 1.2.4.2). Catalysed by 2-oxoglutarate dehydrogenase E1 component: K1I37_16295.
Step 5: [Dihydrolipoyllysine-residue succinyltransferase] S-succinyldihydrolipoyllysine => Succinyl-CoA + Enzyme N6-(dihydrolipoyl)lysine. Succinyl-CoA + Enzyme N6-(dihydrolipoyl)lysine <=> CoA + [Dihydrolipoyllysine-residue succinyltransferase] S-succinyldihydrolipoyllysine (R02570, EC 2.3.1.61). Catalysed by 2-oxoglutarate dehydrogenase E2 component (dihydrolipoamide succinyltransferase): odhB (K1I37_16290).
Step 6: Enzyme N6-(dihydrolipoyl)lysine => Enzyme N6-(lipoyl)lysine. Enzyme N6-(dihydrolipoyl)lysine + NAD+ <=> Enzyme N6-(lipoyl)lysine + NADH + H+ (R07618, EC 1.8.1.4). Catalysed by dihydrolipoyl dehydrogenase: lpdA (K1I37_04675).
Step 7: Succinyl-CoA <=> Succinate. ATP + Succinate + CoA <=> ADP + Orthophosphate + Succinyl-CoA (R00405, EC 6.2.1.5). Catalysed by succinyl-CoA synthetase alpha subunit: sucD (K1I37_09970); succinyl-CoA synthetase beta subunit: sucC (K1I37_09965). Alternatively: Succinyl-CoA + Acetate <=> Acetyl-CoA + Succinate (R10343, EC 2.8.3.18). Catalysed by succinyl-CoA:acetate CoA-transferase: K1I37_05805.
Step 8: Succinate <=> Fumarate. Quinone + Succinate <=> Hydroquinone + Fumarate (R02164, EC 1.3.5.1). Catalysed by succinate dehydrogenase flavoprotein subunit: sdhA (K1I37_12670); succinate dehydrogenase iron-sulfur subunit: sdhB (K1I37_12665); succinate dehydrogenase cytochrome b subunit: K1I37_12675.
Step 9: Fumarate <=> (S)-Malate. (S)-Malate <=> Fumarate + H2O (R01082, EC 4.2.1.2). Catalysed by fumarate hydratase, class I: K1I37_05340.
Step 10: (S)-Malate => Oxaloacetate. (S)-Malate + NAD+ <=> Oxaloacetate + NADH + H+ (R00342, EC 1.1.1.37). Catalysed by malate dehydrogenase: K1I37_15720, mdh (K1I37_18115). Alternatively: (S)-Malate + Quinone <=> Oxaloacetate + Hydroquinone (R00361, EC 1.1.5.4). Catalysed by malate dehydrogenase (quinone): K1I37_00620.

[Reaction sequence 3 (genes listed for only part of it)]
Step 1: Oxaloacetate + Propanoyl-CoA <=> 2-Methylcitrate. Reaction R00931. No gene is listed for this step.
Step 2: 2-Methylcitrate => 2-Methyl-trans-aconitate. Reaction R11263. No gene is listed for this step.
Step 3: 2-Methyl-trans-aconitate => (Z)-But-2-ene-1,2,3-tricarboxylate. Reaction R11264. No gene is listed for this step.
* Alternative to steps 2-3: 2-Methylcitrate => (Z)-But-2-ene-1,2,3-tricarboxylate. 2-Methylcitrate <=> (Z)-But-2-ene-1,2,3-tricarboxylate + H2O (R04424, EC 4.2.1.79). Catalysed by 2-methylcitrate dehydratase: K1I37_17790.
Step 4: (Z)-But-2-ene-1,2,3-tricarboxylate <=> (2S,3R)-3-Hydroxybutane-1,2,3-tricarboxylate. (2S,3R)-3-Hydroxybutane-1,2,3-tricarboxylate <=> (Z)-But-2-ene-1,2,3-tricarboxylate + H2O (R04425, EC 4.2.1.99). Catalysed by aconitate hydratase A / 2-methylisocitrate dehydratase: acnA.
Step 5: (2S,3R)-3-Hydroxybutane-1,2,3-tricarboxylate <=> Succinate. (2S,3R)-3-Hydroxybutane-1,2,3-tricarboxylate <=> Pyruvate + Succinate (R00409, EC 4.1.3.30). Catalysed by methylisocitrate lyase: prpB (K1I37_17785).
Step 6: Succinate <=> Fumarate. Reaction R02164 (sdhA, sdhB, K1I37_12675), as in step 8 of reaction sequence 2.
Step 7: Fumarate <=> (S)-Malate. Reaction R01082 (K1I37_05340), as in step 9 of reaction sequence 2.
Step 8: (S)-Malate => Oxaloacetate. Reaction R00342 (K1I37_15720, mdh), as in step 10 of reaction sequence 2. Alternatively: Reaction R00361 (K1I37_00620), as in step 10 of reaction sequence 2.

[Reaction sequence 4]
Step 1: D-Fructose 6-phosphate + D-Glyceraldehyde 3-phosphate <=> D-Erythrose 4-phosphate + D-Xylulose 5-phosphate (R01067, EC 2.2.1.1). Catalysed by transketolase: tkt (K1I37_07290).
Step 2: D-Erythrose 4-phosphate + D-Fructose 6-phosphate <=> Sedoheptulose 7-phosphate + D-Glyceraldehyde 3-phosphate. Sedoheptulose 7-phosphate + D-Glyceraldehyde 3-phosphate <=> D-Erythrose 4-phosphate + D-Fructose 6-phosphate (R08575, EC 2.2.1.2). Catalysed by transaldolase: tal (K1I37_00510), fsa (K1I37_02750), fsa (K1I37_20310).
Step 3: Sedoheptulose 7-phosphate + D-Glyceraldehyde 3-phosphate <=> D-Ribose 5-phosphate + D-Xylulose 5-phosphate (R01641, EC 2.2.1.1). Catalysed by transketolase: tkt.
Step 4: D-Xylulose 5-phosphate <=> D-Ribulose 5-phosphate. D-Ribulose 5-phosphate <=> D-Xylulose 5-phosphate (R01529, EC 5.1.3.1). Catalysed by ribulose-phosphate 3-epimerase: rpe (K1I37_09370), K1I37_19435.
Step 5: D-Ribulose 5-phosphate <=> D-Ribose 5-phosphate. D-Ribose 5-phosphate <=> D-Ribulose 5-phosphate (R01056, EC 5.3.1.6). Catalysed by ribose 5-phosphate isomerase A: rpiA (K1I37_12800); ribose 5-phosphate isomerase B: rpiB (K1I37_00495).

[Reaction sequence 5]
Step 1: Glycine + Lipoylprotein <=> [Protein]-S8-aminomethyldihydrolipoyllysine + CO2 (R03425, EC 1.4.4.2). Catalysed by glycine cleavage system P protein (glycine dehydrogenase) subunit 1: gcvPA (K1I37_12350); glycine cleavage system P protein (glycine dehydrogenase) subunit 2: gcvPB (K1I37_12345).
Step 2: [Protein]-S8-aminomethyldihydrolipoyllysine + Tetrahydrofolate <=> Dihydrolipoylprotein + 5,10-Methylenetetrahydrofolate + Ammonia (R04125, EC 2.1.2.10). Catalysed by glycine cleavage system T protein (aminomethyltransferase): gcvT (K1I37_12355).
Step 3: Dihydrolipoylprotein => Lipoylprotein. Dihydrolipoylprotein + NAD+ <=> Lipoylprotein + NADH + H+ (R03815, EC 1.8.1.4). Catalysed by dihydrolipoyl dehydrogenase: lpdA.
Step 4: From the substrate of step 2: Glycine + Tetrahydrofolate => Ammonia + 5,10-Methylenetetrahydrofolate. Glycine + Tetrahydrofolate + NAD+ <=> 5,10-Methylenetetrahydrofolate + Ammonia + CO2 + NADH + H+ (R01221, EC 1.4.1.27). Catalysed by glycine cleavage system P protein (glycine dehydrogenase) subunit 1: gcvPA; glycine cleavage system P protein (glycine dehydrogenase) subunit 2: gcvPB; dihydrolipoyl dehydrogenase: lpdA; glycine cleavage system T protein (aminomethyltransferase): gcvT; glycine cleavage system H protein: gcvH (K1I37_11780).

[Reaction sequence 6]
Step 1: D-Fructose 6-phosphate <=> D-arabino-Hex-3-ulose 6-phosphate. D-arabino-Hex-3-ulose 6-phosphate <=> D-Fructose 6-phosphate (R05339, EC 5.3.1.27). Catalysed by 6-phospho-3-hexuloisomerase: hxlB (K1I37_20300).
Step 2: D-arabino-Hex-3-ulose 6-phosphate <=> D-Ribulose 5-phosphate. D-Ribulose 5-phosphate + Formaldehyde <=> D-arabino-Hex-3-ulose 6-phosphate (R05338, EC 4.1.2.43). Catalysed by 3-hexulose-6-phosphate synthase: hxlA (K1I37_20295).
Step 3: D-Ribulose 5-phosphate <=> D-Ribose 5-phosphate. Reaction R01056 (rpiA, rpiB), as in step 5 of reaction sequence 4.

[Reaction sequence 7]
Step 1: L-Serine => O-Acetyl-L-serine. L-Serine + Acetyl-CoA <=> O-Acetyl-L-serine + CoA (R00586, EC 2.3.1.30). Catalysed by serine O-acetyltransferase: K1I37_18290.
Step 2: O-Acetyl-L-serine + Hydrogen sulfide => L-Cysteine. O-Acetyl-L-serine + Hydrogen sulfide <=> L-Cysteine + Acetate (R00897, EC 2.5.1.47). Catalysed by cysteine synthase: cysK (K1I37_18195), cysK (K1I37_20085).

[Reaction sequence 8 (genes listed for only part of it)]
Step 1: CO2 + D-Ribulose 1,5-bisphosphate => 3-Phospho-D-glycerate. Reaction R00024. No gene is listed for this step.
Step 2: 3-Phospho-D-glycerate <=> 3-Phospho-D-glyceroyl phosphate. Reaction R01512 (K1I37_05375), as in step 7 of reaction sequence 1.
Step 3: 3-Phospho-D-glyceroyl phosphate <=> D-Glyceraldehyde 3-phosphate. Reaction R01061 (gap), as in step 6 of reaction sequence 1.
Step 4: D-Glyceraldehyde 3-phosphate <=> Glycerone phosphate. Reaction R01015 (tpiA), as in step 5 of reaction sequence 1.
Step 5: D-Glyceraldehyde 3-phosphate + Glycerone phosphate <=> D-Fructose 1,6-bisphosphate. Reaction R01068 (K1I37_16245), as in step 4 of reaction sequence 1.
Step 6: D-Fructose 1,6-bisphosphate => D-Fructose 6-phosphate. D-Fructose 1,6-bisphosphate + H2O <=> D-Fructose 6-phosphate + Orthophosphate (R00762, EC 3.1.3.11). Catalysed by fructose-1,6-bisphosphatase II: glpX (K1I37_07270).
Step 7: D-Fructose 6-phosphate + D-Glyceraldehyde 3-phosphate <=> D-Erythrose 4-phosphate + D-Xylulose 5-phosphate. Reaction R01067 (tkt), as in step 1 of reaction sequence 4.
Step 8: D-Erythrose 4-phosphate + Glycerone phosphate => Sedoheptulose 1,7-bisphosphate. Sedoheptulose 1,7-bisphosphate <=> Glycerone phosphate + D-Erythrose 4-phosphate (R01829, EC 4.1.2.13). Catalysed by fructose-bisphosphate aldolase, class I: K1I37_16245.
Step 9: From the product of step 7: D-Erythrose 4-phosphate + D-Fructose 6-phosphate <=> Sedoheptulose 7-phosphate + D-Glyceraldehyde 3-phosphate. Reaction R08575 (tal, fsa), as in step 2 of reaction sequence 4.
Step 10: From the product of step 8: Sedoheptulose 1,7-bisphosphate => Sedoheptulose 7-phosphate. Reaction R01845. No gene is listed for this step.
Step 11: Sedoheptulose 7-phosphate + D-Glyceraldehyde 3-phosphate <=> D-Ribose 5-phosphate + D-Xylulose 5-phosphate. Reaction R01641 (tkt), as in step 3 of reaction sequence 4.
Step 12: D-Ribose 5-phosphate <=> D-Ribulose 5-phosphate. Reaction R01056 (rpiA, rpiB), as in step 5 of reaction sequence 4.
Step 13: From the product of step 11: D-Xylulose 5-phosphate <=> D-Ribulose 5-phosphate. Reaction R01529 (rpe, K1I37_19435), as in step 4 of reaction sequence 4.
Step 14: D-Ribulose 5-phosphate => D-Ribulose 1,5-bisphosphate. Reaction R01523. No gene is listed for this step.

[Reaction sequence 9 (genes listed for only part of it)]
Step 1: beta-D-Glucose 6-phosphate => D-Glucono-1,5-lactone 6-phosphate. beta-D-Glucose 6-phosphate + NADP+ <=> D-Glucono-1,5-lactone 6-phosphate + NADPH + H+ (R02736, EC 1.1.1.363, 1.1.1.49). Catalysed by glucose-6-phosphate 1-dehydrogenase: zwf (K1I37_19475). Alternatively: beta-D-Glucose 6-phosphate + NAD+ <=> D-Glucono-1,5-lactone 6-phosphate + NADH + H+ (R10907, EC 1.1.1.363). Catalysed by glucose-6-phosphate 1-dehydrogenase: zwf.
Step 2: D-Glucono-1,5-lactone 6-phosphate => 6-Phospho-D-gluconate. Reaction R02035. No gene is listed for this step.
Step 3: 6-Phospho-D-gluconate => D-Ribulose 5-phosphate. 6-Phospho-D-gluconate + NADP+ <=> D-Ribulose 5-phosphate + CO2 + NADPH + H+ (R01528, EC 1.1.1.44). Catalysed by 6-phosphogluconate dehydrogenase: gnd (K1I37_02630). Alternatively: 6-Phospho-D-gluconate + NAD+ <=> D-Ribulose 5-phosphate + CO2 + NADH + H+ (R10221, EC 1.1.1.343). Catalysed by 6-phosphogluconate dehydrogenase: gnd.
Step 4: D-Ribulose 5-phosphate <=> D-Xylulose 5-phosphate. Reaction R01529 (rpe, K1I37_19435), as in step 4 of reaction sequence 4.
Step 5: From the product of step 3: D-Ribulose 5-phosphate <=> D-Ribose 5-phosphate. Reaction R01056 (rpiA, rpiB), as in step 5 of reaction sequence 4.
Step 6: D-Ribose 5-phosphate + D-Xylulose 5-phosphate <=> Sedoheptulose 7-phosphate + D-Glyceraldehyde 3-phosphate. Reaction R01641 (tkt), as in step 3 of reaction sequence 4.
Step 7: Sedoheptulose 7-phosphate + D-Glyceraldehyde 3-phosphate <=> D-Erythrose 4-phosphate + D-Fructose 6-phosphate. Reaction R08575 (tal, fsa), as in step 2 of reaction sequence 4.
Step 8: D-Erythrose 4-phosphate + D-Xylulose 5-phosphate <=> D-Fructose 6-phosphate + D-Glyceraldehyde 3-phosphate. Reaction R01067 (tkt), as in step 1 of reaction sequence 4.
Step 9: D-Fructose 6-phosphate <=> alpha-D-Glucose 6-phosphate. Reaction R13199 (K1I37_20315), as in step 2 of reaction sequence 1.
Step 10: alpha-D-Glucose 6-phosphate <=> beta-D-Glucose 6-phosphate (R02739, EC 5.3.1.9). Catalysed by glucose-6-phosphate isomerase: K1I37_20315.

[Reaction sequence 10 (genes listed for only part of it)]
Step 1: D-Gluconic acid => 2-Dehydro-3-deoxy-D-gluconate. Reaction R01538. No gene is listed for this step.
Step 2: 2-Dehydro-3-deoxy-D-gluconate => 2-Dehydro-3-deoxy-6-phospho-D-gluconate. ATP + 2-Dehydro-3-deoxy-D-gluconate <=> ADP + 2-Dehydro-3-deoxy-6-phospho-D-gluconate (R01541, EC 2.7.1.45). Catalysed by 2-dehydro-3-deoxygluconokinase: K1I37_19220.
Step 3: 2-Dehydro-3-deoxy-6-phospho-D-gluconate <=> D-Glyceraldehyde 3-phosphate + Pyruvate (R05605, EC 4.1.2.14). Catalysed by 2-dehydro-3-deoxyphosphogluconate aldolase / (4S)-4-hydroxy-2-oxoglutarate aldolase: K1I37_19215.
Step 4: D-Glyceraldehyde 3-phosphate <=> 3-Phospho-D-glyceroyl phosphate. Reaction R01061 (gap), as in step 6 of reaction sequence 1.
Step 5: 3-Phospho-D-glyceroyl phosphate <=> 3-Phospho-D-glycerate. Reaction R01512 (K1I37_05375), as in step 7 of reaction sequence 1.

[Reaction sequence 11 (genes listed for only part of it)]
Step 1: 3-Phospho-D-glycerate => 3-Phosphonooxypyruvate. 3-Phospho-D-glycerate + NAD+ <=> 3-Phosphonooxypyruvate + NADH + H+ (R01513, EC 1.1.1.95). Catalysed by D-3-phosphoglycerate dehydrogenase / 2-oxoglutarate reductase: serA (K1I37_08890).
Step 2: 3-Phosphonooxypyruvate => O-Phospho-L-serine. O-Phospho-L-serine + 2-Oxoglutarate <=> 3-Phosphonooxypyruvate + L-Glutamate (R04173, EC 2.6.1.52). Catalysed by phosphoserine aminotransferase: serC (K1I37_08895).
Step 3: O-Phospho-L-serine => L-Serine. Reaction R00582. No gene is listed for this step.

[Reaction sequence 12 (genes listed for only part of it)]
Step 1: Phosphoenolpyruvate => Oxaloacetate. Orthophosphate + Oxaloacetate <=> H2O + Phosphoenolpyruvate + CO2 (R00345, EC 4.1.1.31). Catalysed by phosphoenolpyruvate carboxylase: ppc (K1I37_16255).
Step 2: Oxaloacetate <=> (S)-Malate. Reaction R00343. No gene is listed for this step.
Step 3: (S)-Malate <=> Pyruvate + CO2. Reaction R00216. No gene is listed for this step.
Step 4: Pyruvate => Phosphoenolpyruvate. ATP + Pyruvate + Orthophosphate <=> AMP + Phosphoenolpyruvate + Diphosphate (R00206, EC 2.7.9.1). Catalysed by pyruvate, orthophosphate dikinase: ppdK (K1I37_15660).

[Further reactions]
* Acetyl-CoA => Malonyl-CoA. ATP + Acetyl-CoA + HCO3- <=> ADP + Orthophosphate + Malonyl-CoA (R00742, EC 6.4.1.2). Catalysed by acetyl-CoA carboxylase, biotin carboxylase subunit: accC (K1I37_12275); acetyl-CoA carboxylase carboxyl transferase subunit alpha: K1I37_18145; acetyl-CoA carboxylase carboxyl transferase subunit beta: accD (K1I37_18150); acetyl-CoA carboxylase biotin carboxyl carrier protein: accB (K1I37_12280).
* 3-Hydroxypropionyl-CoA => Propenoyl-CoA. 3-Hydroxypropionyl-CoA <=> Propenoyl-CoA + H2O (R03045, EC 4.2.1.116). Catalysed by 3-hydroxypropionyl-coenzyme A dehydratase: K1I37_02730.
* (S)-Methylmalonyl-CoA => (R)-Methylmalonyl-CoA. (R)-Methylmalonyl-CoA <=> (S)-Methylmalonyl-CoA (R02765, EC 5.1.99.1). Catalysed by methylmalonyl-CoA/ethylmalonyl-CoA epimerase: K1I37_13245.
* (S)-3-Hydroxybutanoyl-CoA <=> Acetoacetyl-CoA. (S)-3-Hydroxybutanoyl-CoA + NAD+ <=> Acetoacetyl-CoA + NADH + H+ (R01975, EC 1.1.1.35). Catalysed by 3-hydroxyacyl-CoA dehydrogenase: K1I37_08030.
* Acetoacetyl-CoA <=> Acetyl-CoA. 2 Acetyl-CoA <=> CoA + Acetoacetyl-CoA (R00238, EC 2.3.1.9). Catalysed by acetyl-CoA C-acetyltransferase: K1I37_17455, K1I37_17565.
* (2S)-Ethylmalonyl-CoA <=> (2R)-Ethylmalonyl-CoA (R09979, EC 5.1.99.1). Catalysed by methylmalonyl-CoA/ethylmalonyl-CoA epimerase: K1I37_13245.
* Glycine => L-Serine. 5,10-Methylenetetrahydrofolate + Glycine + H2O <=> Tetrahydrofolate + L-Serine (R00945, EC 2.1.2.1). Catalysed by glycine hydroxymethyltransferase: K1I37_02840, K1I37_13270.
* (S)-Malate <=> Pyruvate. (S)-Malate + NAD+ <=> Pyruvate + CO2 + NADH + H+ (R00214, EC 1.1.1.38). Catalysed by malate dehydrogenase (oxaloacetate-decarboxylating): K1I37_05280, K1I37_16275.
* Acetate <=> Acetyl phosphate. ATP + Acetate <=> ADP + Acetyl phosphate (R00315, EC 2.7.2.1). Catalysed by acetate kinase: K1I37_12870.
* Acetate => Acetyl-CoA. ATP + Acetate + CoA <=> AMP + Diphosphate + Acetyl-CoA (R00235, EC 6.2.1.1). Catalysed by acetyl-CoA synthetase: acs (K1I37_08960).
* Formate + Tetrahydrofolate => 10-Formyltetrahydrofolate. Tetrahydrofolate + Formate + ATP <=> ADP + Orthophosphate + 10-Formyltetrahydrofolate (R00943, EC 6.3.4.3). Catalysed by formate--tetrahydrofolate ligase: K1I37_06470.
* 10-Formyltetrahydrofolate => 5,10-Methenyltetrahydrofolate. 5,10-Methenyltetrahydrofolate + H2O <=> 10-Formyltetrahydrofolate + H+ (R01655, EC 3.5.4.9). Catalysed by methylenetetrahydrofolate dehydrogenase (NADP+) / methenyltetrahydrofolate cyclohydrolase: K1I37_02600, K1I37_12240.
* 5,10-Methenyltetrahydrofolate => 5,10-Methylenetetrahydrofolate. 5,10-Methylenetetrahydrofolate + NADP+ <=> 5,10-Methenyltetrahydrofolate + NADPH (R01220, EC 1.5.1.5). Catalysed by methylenetetrahydrofolate dehydrogenase (NADP+) / methenyltetrahydrofolate cyclohydrolase: K1I37_02600, K1I37_12240.
* Fumarate <=> Succinate. Fumarate + Coenzyme M + Coenzyme B <=> Succinate + Coenzyme M 7-mercaptoheptanoylthreonine-phosphate heterodisulfide (R10660, EC 1.3.4.1). Catalysed by fumarate reductase (CoM/CoB) subunit A: K1I37_00670.
* 3-Oxopropanoate => Acetyl-CoA. 3-Oxopropanoate + CoA + NAD+ <=> Acetyl-CoA + CO2 + NADH + H+ (R00705, EC 1.2.1.18, 1.2.1.27). Catalysed by malonate-semialdehyde dehydrogenase (acetylating) / methylmalonate-semialdehyde dehydrogenase: K1I37_13320, K1I37_17475.
* 3-Oxopropanoate => Acetyl-CoA. 3-Oxopropanoate + CoA + NADP+ <=> Acetyl-CoA + CO2 + NADPH + H+ (R00706, EC 1.2.1.18). Catalysed by malonate-semialdehyde dehydrogenase (acetylating) / methylmalonate-semialdehyde dehydrogenase: K1I37_13320, K1I37_17475.
* D-Ribose 5-phosphate <=> 5-Phospho-alpha-D-ribose 1-diphosphate. ATP + D-Ribose 5-phosphate <=> AMP + 5-Phospho-alpha-D-ribose 1-diphosphate (R01049, EC 2.7.6.1). Catalysed by ribose-phosphate pyrophosphokinase: K1I37_01345.
* Pyruvate => Acetyl-CoA. Pyruvate + CoA + NAD+ <=> Acetyl-CoA + CO2 + NADH + H+ (R00209, EC 1.2.1.104). Catalysed by pyruvate dehydrogenase E1 component subunit alpha: pdhA (K1I37_04690); pyruvate dehydrogenase E1 component subunit beta: K1I37_04685; dihydrolipoyl dehydrogenase: lpdA; pyruvate dehydrogenase E2 component (dihydrolipoyllysine-residue acetyltransferase): K1I37_04680, K1I37_11240.
* (S)-3-Hydroxybutanoyl-CoA <=> Acetoacetyl-CoA. (S)-3-Hydroxybutanoyl-CoA + NADP+ <=> Acetoacetyl-CoA + NADPH + H+ (R01976, EC 1.1.1.157). Catalysed by 3-hydroxybutyryl-CoA dehydrogenase: K1I37_15725, K1I37_19040, K1I37_19045.
* 2-Oxoglutarate => Succinyl-CoA. 2-Oxoglutarate + CoA + NAD+ <=> Succinyl-CoA + CO2 + NADH + H+ (R08549, EC 1.2.1.105). Catalysed by 2-oxoglutarate dehydrogenase E1 component: K1I37_16295; dihydrolipoyl dehydrogenase: lpdA; 2-oxoglutarate dehydrogenase E2 component (dihydrolipoamide succinyltransferase): odhB.
* alpha-D-Glucose 6-phosphate <=> beta-D-Fructose 6-phosphate (R02740, EC 5.3.1.9). Catalysed by glucose-6-phosphate isomerase: K1I37_20315.
* L-Serine => Ammonia + Pyruvate. L-Serine <=> Pyruvate + Ammonia (R00220, EC 4.3.1.19). Catalysed by threonine dehydratase: ilvA (K1I37_12720).
* Formate => CO2. Formate + NAD+ <=> H+ + CO2 + NADH (R00519, EC 1.17.1.9). Catalysed by formate dehydrogenase major subunit: fdhF (K1I37_02240), fdhF (K1I37_06200), fdhF (K1I37_06415), fdhF (K1I37_06560).
* D-Gluconic acid => 6-Phospho-D-gluconate. ATP + D-Gluconic acid <=> ADP + 6-Phospho-D-gluconate (R01737, EC 2.7.1.12). Catalysed by gluconokinase: K1I37_02640.
* Formaldehyde => Formate. Formaldehyde + NAD+ + H2O <=> Formate + NADH + H+ (R00604, EC 1.2.1.46). Catalysed by glutathione-independent formaldehyde dehydrogenase: fdhA (K1I37_06095).
* Formaldehyde => Formate. S-(Hydroxymethyl)glutathione + NAD+ <=> S-Formylglutathione + NADH + H+ (R06983, EC 1.1.1.284). Catalysed by S-(hydroxymethyl)glutathione dehydrogenase / alcohol dehydrogenase: K1I37_06880.

Name of this pathway: Carbon metabolism - Alicyclobacillus acidoterrestris
KEGG pathway aaco01200
Class: Pathway map

[Modules complete in this genome]
* Cysteine biosynthesis, serine => cysteine (M00021)
* Citrate cycle, first carbon oxidation, oxaloacetate => 2-oxoglutarate (M00010)
* Citrate cycle, second carbon oxidation, 2-oxoglutarate => oxaloacetate (M00011)
* Glycolysis, core module involving three-carbon compounds (M00002)
* PRPP biosynthesis, ribose-5P => PRPP (M00005)
* Glycolysis (Embden-Meyerhof pathway), glucose => pyruvate (M00001)
* Pentose phosphate pathway, non-oxidative phase, fructose-6P => ribose-5P (M00007)
* Citrate cycle (TCA cycle, Krebs cycle) (M00009)
* Glycine cleavage system (M00621)
* Pentose phosphate pathway, archaea, fructose-6P => ribose-5P (M00580)
* CAM (Crassulacean acid metabolism), dark (M00168)
* Pyruvate oxidation, pyruvate => acetyl-CoA (M00307)
* Methylcitrate cycle (M00982)
